iCTH669 (Wheaties91/ctherm_tsacch_coculture): Tyrosine, Tryptophan, and Phenylalanine Metabolism
Organism: an organism or community that the file does not name
13 reactions and 18 genes.
The model file names no subsystems; reactions are grouped by the subsystem or pathway that their identifiers have in BiGG, VMH, KEGG or MetaCyc, so a group may be only a fragment of its pathway.

- 2 Oxoglutarate c + L Phenylalanine c <=> L Glutamate c + Phenylpyruvate_c in the cytosol. Phenylalanine transaminase (EC 2.6.1.1, 2.6.1.5, 2.6.1.9, 2.6.1.57), encoded by GenBank_aminotransferase_class_I_and_II_Clo1313_1467 or GenBank_aminotransferase_class_I_and_II_Clo1313_1657 or GenBank_histidinol__phosphate_aminotransferase_Clo1313_0424 or GenBank_histidinol__phosphate_aminotransferase_Clo1313_1619.
- 2 Oxoglutarate c + L Tyrosine c <=> p hydroxyphenylpyruvate c + L Glutamate c in the cytosol. Tyrosine transaminase (EC 2.6.1.1, 2.6.1.5, 2.6.1.9, 2.6.1.57), encoded by GenBank_aminotransferase_class_I_and_II_Clo1313_1467 or GenBank_aminotransferase_class_I_and_II_Clo1313_1657 or GenBank_histidinol__phosphate_aminotransferase_Clo1313_0424 or GenBank_histidinol__phosphate_aminotransferase_Clo1313_1619.
- Chorismate_c + L Glutamine c => Anthranilate_c + L Glutamate c + H plus c + Pyruvate_c in the cytosol. Anthranilate synthase (EC 4.1.3.27), encoded by GenBank_glutamine_amidotransferase_of_anthranilate_synthase_Clo1313_1345.
- Anthranilate_c + 5-Phospho-alpha-D-ribose 1-diphosphate => H plus c + PPi_c + N 5 phosphoribosyl anthranilate c in the cytosol. Anthranilate phosphoribosyltransferase (EC 2.4.2.18), encoded by GenBank_anthranilate_phosphoribosyltransferase_Clo1313_1346.
- H plus c + Prephenate_c => CO2_c + H2O_c + Phenylpyruvate_c in the cytosol. Prephenate dehydratase (EC 4.2.1.51, 4.2.1.91), encoded by GenBank_Prephenate_dehydratase_Clo1313_2933.
- 5 Dehydroquinate c + H plus c + NADH_c => NAD_c + Quinate_c in the cytosol. Quinate dehydrogenase (EC 1.1.1.24, 1.1.1.282), encoded by GenBank_shikimate_5__dehydrogenase_Clo1313_1366.
- NAD_c + Prephenate_c => p hydroxyphenylpyruvate c + CO2_c + NADH_c in the cytosol. Prephenate dehydrogenase (EC 1.3.1.12), encoded by GenBank_Prephenate_dehydrogenase_Clo1313_2469.
- 1 2 carboxyphenylamino 1 deoxyribulose 5 phosphate c + H plus c => Indoleglycerol phosphate c + CO2_c + H2O_c in the cytosol. Indole-3-glycerol-phosphate synthase (EC 4.1.1.48), encoded by GenBank_Indole__3__glycerol__phosphate_synthase_Clo1313_1347.
- Indoleglycerol phosphate c => Glyceraldehyde3 phosphate c + indol_c in the cytosol. Tryptophan synthase (indoleglycerol phosphate) (EC 4.1.2.8, 4.2.1.20), encoded by GenBank_tryptophan_synthase,_beta_subunit_Clo1313_0836 or GenBank_tryptophan_synthase,_alpha_subunit_Clo1313_0837 or GenBank_pyridoxal__phosphate_dependent_TrpB__like_enzyme_Clo1313_1046.
- indol_c + L Serine c => H2O_c + L Tryptophan c in the cytosol. Tryptophan synthase (indole) (EC 4.2.1.20), encoded by GenBank_tryptophan_synthase,_beta_subunit_Clo1313_0836 or GenBank_tryptophan_synthase,_alpha_subunit_Clo1313_0837 or GenBank_pyridoxal__phosphate_dependent_TrpB__like_enzyme_Clo1313_1046.
- Chorismate_c => Prephenate_c in the cytosol. Chorismate mutase (EC 5.4.99.5), encoded by GenBank_amino_acid__binding_ACT_domain_protein_Clo1313_0871 or GenBank_chorismate_mutase_Clo1313_1513.
- DAHP_c => 5 Dehydroquinate c + Phosphate_c in the cytosol. 3-dehydroquinate synthase (EC 4.2.3.4), encoded by GenBank_3__dehydroquinate_synthase_Clo1313_1435.
- Phosphoenolpyruvate_c + 3 phosphoshikimate c => 5 O 1 Carboxyvinyl 3 phosphoshikimate c + Phosphate_c in the cytosol. 3-phosphoshikimate 1-carboxyvinyltransferase (EC 2.5.1.19), encoded by GenBank_3__phosphoshikimate_1__carboxyvinyltransferase_Clo1313_0636 or GenBank_3__phosphoshikimate_1__carboxyvinyltransferase_Clo1313_2470.